A KEGG organism pathway
Organism: Synechocystis sp. PCC 6803 GT-I (Prokaryotes > Bacteria > Cyanobacteriota > Synechocystis)
Genes are placed on KEGG's reference pathway by orthology. The organism may not use every step.

[Reactions]
L-Alanine <=> D-Alanine (R00401, EC 5.1.1.1). Catalysed by alanine racemase: alr (SYNGTI_2547).
D-Alanine => D-Alanyl-D-alanine. ATP + 2 D-Alanine <=> ADP + Orthophosphate + D-Alanyl-D-alanine (R01150, EC 6.3.2.4). Catalysed by D-alanine-D-alanine ligase: ddlA (SYNGTI_1101).
D-Glutamine => D-Glutamate. D-Glutamine + H2O <=> D-Glutamate + Ammonia (R01579, EC 3.5.1.2). Catalysed by glutaminase: slr2079 (SYNGTI_1391); phosphoribosylformylglycinamidine synthase subunit PurQ / glutaminase: purL (SYNGTI_2636).
D-Glutamate => UDP-N-acetylmuramoyl-L-alanyl-D-glutamate. ATP + UDP-N-acetylmuramoyl-L-alanine + D-Glutamate <=> ADP + Orthophosphate + UDP-N-acetylmuramoyl-L-alanyl-D-glutamate (R02783, EC 6.3.2.9). Catalysed by UDP-N-acetylmuramoylalanine--D-glutamate ligase: murD (SYNGTI_1137).
L-Glutamate <=> D-Glutamate (R00260, EC 5.1.1.3). Catalysed by glutamate racemase: murI (SYNGTI_1209).
LL-2,6-Diaminoheptanedioate <=> meso-2,6-Diaminoheptanedioate (R02735, EC 5.1.1.7). Catalysed by diaminopimelate epimerase: dapF (SYNGTI_3078).
meso-2,6-Diaminoheptanedioate => L-Lysine. meso-2,6-Diaminoheptanedioate <=> L-Lysine + CO2 (R00451, EC 4.1.1.20). Catalysed by diaminopimelate decarboxylase: lysA (SYNGTI_2867).

Name of this pathway: D-Amino acid metabolism - Synechocystis sp. PCC 6803 GT-I
KEGG pathway syt00470
Class: Metabolism > Metabolism of other amino acids
